One subsystem of Prokaryote_Universal (emmamglass/reconstructor), a genome-scale metabolic model of an organism or community that the file does not name: 11 reactions.
The model file names no subsystems; reactions are grouped by the subsystem or pathway that their identifiers have in BiGG, VMH, KEGG or MetaCyc, so a group may be only a fragment of its pathway.

- ATP + 1,2-Diacylglycerol (E.coli) <-> ADP + H+ + 1-acyl-2-hexadecenoyl-sn-glycero-3-phosphate in the cytosol. Arachidonoyl-Specific Diacylglycerol Kinase (EC 2.7.1.107), no gene assigned.
- ATP + 1,2-Diacylglycerol (E.coli) <-> ADP + H+ + 1-acyl-2-hexadecenoyl-sn-glycero-3-phosphate in the cytosol. Arachidonoyl-Specific Diacylglycerol Kinase (EC 2.7.1.107), no gene assigned.
- H2O + 1,2-diacyl-sn-glycerol 3-pyrophosphate(3-) <-> Phosphate + 2 H+ + 1-acyl-2-hexadecenoyl-sn-glycero-3-phosphate in the cytosol. 1,2-diacyl-sn-glycerol 3-phosphate phosphohydrolase (EC 3.1.3.81), no gene assigned.
- H2O + 1,2-diacyl-sn-glycerol 3-pyrophosphate(3-) <-> Phosphate + 2 H+ + 1-acyl-2-hexadecenoyl-sn-glycero-3-phosphate in the cytosol. Dppl2 (EC 3.1.3.81), no gene assigned.
- H2O + 1,2-diacyl-sn-glycerol 3-pyrophosphate(3-) <-> Phosphate + 2 H+ + 1-acyl-2-hexadecenoyl-sn-glycero-3-phosphate in the cytosol. Dppl2 (EC 3.1.3.81), no gene assigned.
- ATP + H+ + 1-acyl-2-hexadecenoyl-sn-glycero-3-phosphate <-> ADP + 1,2-diacyl-sn-glycerol 3-pyrophosphate(3-) in the cytosol. RXN-13336 (EC 2.7.4.-), no gene assigned.
- ATP + H+ + 1-acyl-2-hexadecenoyl-sn-glycero-3-phosphate <-> ADP + 1,2-diacyl-sn-glycerol 3-pyrophosphate(3-) in the cytosol. RXN-13336 (EC 2.7.4.-), no gene assigned.
- H2O + 1,2-diacyl-sn-glycerol 3-pyrophosphate(3-) <-> Phosphate + 2 H+ + 1-acyl-2-hexadecenoyl-sn-glycero-3-phosphate in the cytosol. 1,2-diacyl-sn-glycerol 3-phosphate phosphohydrolase (EC 3.1.3.81), no gene assigned.
- H2O + 1,2-diacyl-sn-glycerol 3-pyrophosphate(3-) <-> Phosphate + 2 H+ + 1-acyl-2-hexadecenoyl-sn-glycero-3-phosphate in the cytosol. 1,2-diacyl-sn-glycerol 3-phosphate phosphohydrolase (EC 3.1.3.81), no gene assigned.
- ATP + (2S)-3-hydroxypropane-1,2-diyl dihexadecanoate <-> ADP + H+ + (2R)-2,3-bis(hexadecanoyloxy)propyl phosphate in the cytosol. Arachidonoyl-Specific Diacylglycerol Kinase (EC 2.7.1.107), no gene assigned.
- ATP + (2S)-3-hydroxypropane-1,2-diyl dihexadecanoate <-> ADP + H+ + (2R)-2,3-bis(hexadecanoyloxy)propyl phosphate in the cytosol. Arachidonoyl-Specific Diacylglycerol Kinase (EC 2.7.1.107), no gene assigned.

Subsystem: phosphatidate metabolism, as a signaling molecule